Nitrogen metabolism in Staphylococcus equorum
Subsystem of KBase model GCF_001432245.1, a genome-scale metabolic model of Staphylococcus equorum. It holds 4 reactions and 3 genes.
The model file names no subsystems; reactions are grouped by the subsystem or pathway that their identifiers have in BiGG, VMH, KEGG or MetaCyc, so a group may be only a fragment of its pathway.

1. ammonium-hydroxide:NADP+ oxidoreductase (rxn00568_c0), EC 1.6.6.-, 1.7.1.15, 1.7.1.4
   3 NADH + 5 H+ + Nitrite → 2 H2O + 3 NAD + NH3  (cytosol)
   Genes: SE1039_RS10550 and SE1039_RS10545

2. nitric oxide, NAD(P)H2:oxygen oxidoreductase (rxn03990_c0), EC 1.14.12.17
   NADH + 2 O2 + 2 NO ⇌ NAD + H+ + 2 Nitrate  (cytosol)
   Genes: SE1039_RS00395
   KEGG R05724

3. nitric oxide, NADPH2:oxygen oxidoreductase (rxn03991_c0), EC 1.14.12.17
   NADPH + 2 O2 + 2 NO ⇌ NADP + H+ + 2 Nitrate  (cytosol)
   Genes: SE1039_RS00395
   KEGG R05725

4. Nitrite reductase (NAD(P)H) (rxn00569_c0), EC 1.7.1.4
   3 NADPH + 5 H+ + Nitrite → 2 H2O + 3 NADP + NH3  (cytosol)
   Genes: SE1039_RS10550 or SE1039_RS10545

Genes: SE1039_RS10550, SE1039_RS10545, SE1039_RS00395